Folate Metabolism in an organism or community that the file does not name
Subsystem of NT5014 (franciscozorrilla/melanie_screen_GEMs), a genome-scale metabolic model of an organism or community that the file does not name. It holds 18 reactions and 13 genes.
The model file names no subsystems; reactions are grouped by the subsystem or pathway that their identifiers have in BiGG, VMH, KEGG or MetaCyc, so a group may be only a fragment of its pathway.

1. Alkaline phosphatase  Dihydroneopterin, EC 3.1.3.1
   2-Amino-4-hydroxy-6-(erythro-1,2,3-trihydroxypropyl)dihydropteridine triphosphate + 3 H2O → Dihydroneopterin + 2 H+ + 3 Phosphate  (cytosol)
   Genes: NZ_DS499577_1_1130

2. Formimidoyltransferase cyclodeaminase reversible, EC 4.3.1.4
   2 H+ + 5forthf c → 5,10-Methenyltetrahydrofolate + Ammonium  (cytosol)

3. Methenyltetrahydrofolate cyclohydrolase, EC 3.5.4.9
   H2O + 5,10-Methenyltetrahydrofolate ⇌ 10-Formyltetrahydrofolate + H+  (cytosol)
   Genes: NZ_DS499580_1_177 or NZ_DS499580_1_285

4. Methylenetetrahydrofolate dehydrogenase (NADP), EC 1.5.1.5
   5,10-Methylenetetrahydrofolate + NADP+ ⇌ 5,10-Methenyltetrahydrofolate + NADPH  (cytosol)
   Genes: NZ_DS499580_1_285

5. Tetrahydrofolate aminomethyltransferase, EC 2.1.2.10
   H2O + 5,10-Methenyltetrahydrofolate → 5-Formyltetrahydrofolate + H+  (cytosol)
   Genes: NZ_DS499577_1_404

6. 5 formethyltetrahydrofolate cyclo ligase, EC 6.3.3.2
   5-Formyltetrahydrofolate + ATP → ADP + 5,10-Methenyltetrahydrofolate + Phosphate  (cytosol)
   Genes: NZ_DS499580_1_256

7. 5-Formyltetrahydrofolate, EC 2.1.2.5
   5-Formyltetrahydrofolate + L-Glutamate + H+ → 5,6,7,8-Tetrahydrofolate + N-Formyl-L-glutamate  (cytosol)
   Genes: NZ_DS499577_1_365

8. Formate-tetrahydrofolate ligase, EC 6.3.4.3
   ATP + Formate + 5,6,7,8-Tetrahydrofolate → 10-Formyltetrahydrofolate + ADP + Phosphate  (cytosol)
   Genes: NZ_DS499580_1_177 or NZ_DS499580_1_285

9. Formimidoyltransferase cyclodeaminase, EC 4.3.1.4
   L-Glutamate + 5forthf c ⇌ H+ + 5,6,7,8-Tetrahydrofolate + N-Formimidoyl-L-glutamate  (cytosol)
   Genes: NZ_DS499577_1_365

10. Glycine Cleavage System, EC 2.1.2.10
   Glycine + NAD+ + 5,6,7,8-Tetrahydrofolate → CO2 + 5,10-Methylenetetrahydrofolate + NADH + Ammonium  (cytosol)
   Genes: NZ_DS499579_1_495 or (NZ_DS499579_1_276 and NZ_DS499581_1_43)

11. 5,10-methylenetetrahydrofolate reductase (NADH), EC 1.5.1.20
   2 H+ + 5,10-Methylenetetrahydrofolate + NADH → 5-Methyltetrahydrofolate + NAD+  (cytosol)

12. 5,10-methylenetetrahydrofolate reductase (NADH), EC 1.5.1.20
   H+ + 5,10-Methylenetetrahydrofolate + NADH → 5-Methyltetrahydrofolate + NAD+  (cytosol)

13. 5 10 methylenetetrahydrofolatereductase  NADPH, EC 1.5.1.20
   2 H+ + 5,10-Methylenetetrahydrofolate + NADPH → 5-Methyltetrahydrofolate + NADP+  (cytosol)

14. Glycolaldehyde dehydrogenase, EC 1.2.1.21
   Glycolaldehyde + H2O + NAD+ → Glycolate + 2 H+ + NADH  (cytosol)

15. 2-amino-4-hydroxy-6-hydroxymethyldihydropteridine diphosphokinase
   ATP + 2 Amino 4 hydroxy 6 hydroxymethyl 7 8 dihydropteridine → AMP + H+ + 2 Amino 4 hydroxy 6 hydroxymethyl 7 8 dihydropteridine diphosphate C7H8N5O8P2  (cytosol)
   Genes: NZ_DS499577_1_603 or NZ_DS499577_1_745

16. Dihydropteroate synthase, EC 2.5.1.15
   4-Aminobenzoate + 2 Amino 4 hydroxy 6 hydroxymethyl 7 8 dihydropteridine diphosphate C7H8N5O8P2 → Dihydropteroate + Diphosphate  (cytosol)
   Genes: NZ_DS499577_1_603 or NZ_DS499579_1_173

17. Dihydrofolate reductase
   7,8-Dihydrofolate + NADP+ ⇌ NADPH + Folate  (cytosol)
   Genes: NZ_DS499580_1_185

18. Folate reductase, EC 1.5.1.3
   NADPH + Folate → 7,8-Dihydrofolate + NADP+  (cytosol)

Genes: NZ_DS499577_1_1130, NZ_DS499580_1_185, NZ_DS499577_1_603, NZ_DS499579_1_173, NZ_DS499580_1_256, NZ_DS499580_1_177, NZ_DS499580_1_285, NZ_DS499577_1_365, NZ_DS499579_1_495, NZ_DS499579_1_276, NZ_DS499581_1_43, NZ_DS499577_1_745, NZ_DS499577_1_404